# Sulfur cycle - Cinclus cinclus (white-throated dipper)
KEGG pathway ccic01320
Organism: Cinclus cinclus (white-throated dipper) (Eukaryotes > Animals > Birds > Passeriformes)
The steps and any description are KEGG's general ones. This genome's genes are matched to them by orthology.
Only part of this genome's gene assignments is listed here.
Class: Pathway map

Sulfur is one of the six most common chemical elements CHNOPS that constitute living organisms. This map shows a biogeochemical cycle of sulfur compounds and how different microorganisms are responsible for chemical transformations under different environments including atmospheric, hydrospheric and lithospheric environments. Details of chemical reactions and responsible enzymes are shown in map00920 for Sulfur metabolism. Here chemical transformations are represented by KEGG modules, including sulfur reduction from elemental sulfur to hydrogen sulfide by sulfur-reducing bacteria and archaea, sulfide oxidation from hydrogen sulfide to elemental sulfur by sulfur-oxidizing phototrophs, sulfur oxidataion from thiosulfate to sulfate by sulfur-oxidizing chemotrophs, dissimilatory sulfate reduction by sulfate-reducing bacteria and archaea, and assimilatory sulfate reduction by both prokaryotes and eukaryotes excluding animals.

Reactions:
  Sulfate => Adenylyl sulfate. ATP + Sulfate <=> Diphosphate + Adenylyl sulfate (R00529, EC 2.7.7.4). Catalysed by 3'-phosphoadenosine 5'-phosphosulfate synthase: PAPSS1 (134044537), PAPSS2 (134046441).
  Adenylyl sulfate => 3'-Phosphoadenylyl sulfate. ATP + Adenylyl sulfate <=> ADP + 3'-Phosphoadenylyl sulfate (R00509, EC 2.7.1.25). Catalysed by 3'-phosphoadenosine 5'-phosphosulfate synthase: PAPSS1, PAPSS2.
